iAF1260 (vmspereira/MEWpy): Methylglyoxal Metabolism
Organism: Escherichia coli str. K-12 substr. MG1655
8 reactions and 8 genes.

1. methylglyoxal synthase (MGSA), EC 4.2.3.3
   Dihydroxyacetone phosphate -> Methylglyoxal + Phosphate  (cytosol)
   Genes: mgsA [b0963]

2. glyoxalase III (GLYOX3), EC 4.2.1.130
   H2O + Methylglyoxal -> H + D Lactate  (cytosol)

3. lactoylglutathione lyase (_LGTHL), EC 4.4.1.5
   Reduced glutathione + Methylglyoxal -> R S Lactoylglutathione  (cytosol)
   Genes: gloA [b1651]

4. hydroxyacylglutathione hydrolase (GLYOX), EC 3.1.2.6
   R S Lactoylglutathione + H2O -> H + Reduced glutathione + D Lactate  (cytosol)
   Genes: gloB [b0212]

5. D LactaldehydeNAD 1 oxidoreductase (_LALDO2x), EC 1.1.1.21
   H + Nicotinamide adenine dinucleotide reduced + Methylglyoxal -> NAD+ + D Lactaldehyde  (cytosol)
   Genes: gldA [b3945]

6. lacaldehyde reductase R propane 1 2 diol forming (_LCARR), EC 1.1.1.77
   H + D Lactaldehyde + Nicotinamide adenine dinucleotide reduced <-> NAD+ + R Propane 1 2 diol  (cytosol)

7. aldose reductase methylglyoxal (ALR2), EC 1.1.1, 1.1.1.-
   H + Nicotinamide adenine dinucleotide phosphate reduced + Methylglyoxal -> NADP+ + Acetol  (cytosol)
   Genes: dkgB [b0207] or yeaE [b1781] or gpr [b3001] or dkgA [b3012]

8. Aminoacetoneoxygen oxidoreductase deaminating flavin containing (AACTOOR), EC 1.4.3.21, 1.4.3.4, 1.4.3.6
   Aminoacetone + H2O + O2 -> Hydrogen peroxide + Ammonium + Methylglyoxal  (cytosol)

Genes: mgsA, gloB, gloA, gldA, dkgB, yeaE, gpr, dkgA